Glycerophospholipid metabolism in an organism or community that the file does not name
Subsystem of model (LabFisUFV/KmarxianusEthanol), a genome-scale metabolic model of an organism or community that the file does not name. It holds 7 reactions and 5 genes.

reaction | equation | compartment | EC | gene rule | PMID
r_0357_EXP_2: Acyl-CoA:glycerone-phosphate O-acyltransferase | dihydroxyacetone phosphate + acyl-CoA + 1.15812 prot_W0T7L9 -> CoA + acylglycerone phosphate | cytoplasm | - | KLMA_30327 | -
r_0378: acylglycerone phosphate[c]+H+[c]+NADPH[c]=>1-acyl-sn-glycerol 3-phosphate[c]+NADP(+)[c] | H+ + NADPH + acylglycerone phosphate + 2.14912 prot_W0TFL8 -> NADP(+) + 1-acyl-sn-glycerol 3-phosphate | cytoplasm | - | KLMA_60542 | -
r_0366: CTP:phosphatidate cytidyltransferase | CTP + H+ + phosphatidate + 1.14789 prot_W0TFG2 -> diphosphate + CDP-diacylglycerol | cytoplasm | - | KLMA_60275 | -
r_0373_EXP_1: Phsophatidyl-L-serine carboxy-lyase | phosphatidyl-L-serine + 2.73875 prot_W0TAT2 -> CO2 + phosphatidylethanolamine | cytoplasm | - | KLMA_20751 | -
r_0375_EXP_2: S-Adenosyl-L-methionine:phosphatidylethanolamine N-methyltransferase | phosphatidylethanolamine + S-adenosyl-L-methionine + 0.0862185 prot_W0T7G3 -> 2 H+ + S-adenosyl-L-homocysteine + phosphatidyl-N-methylethanolamine | cytoplasm | - | KLMA_30035 | -
r_0381: S-Adenosyl-L-methionine:phosphatidyl-N-methylethanolamine N-methyltransferase | S-adenosyl-L-methionine + phosphatidyl-N-methylethanolamine + 0.226936 prot_W0T7G3 -> S-adenosyl-L-homocysteine + phosphatidyl-N-dimethylethanolamine | cytoplasm | - | KLMA_30035 | -
r_0362: S-Adenosyl-L-methionine:phosphatidyl-N-dimethylethanolamine N-methyltransferase | S-adenosyl-L-methionine + phosphatidyl-N-dimethylethanolamine + 0.226936 prot_W0T7G3 -> phosphatidylcholine + S-adenosyl-L-homocysteine | cytoplasm | - | KLMA_30035 | -